Nucleotide salvage pathway in Actinomyces graevenitzii C83
Subsystem of AGORA 1.03 Actinomyces graevenitzii C83, a genome-scale metabolic model of Actinomyces graevenitzii C83. It holds 4 reactions and 5 genes.

1. Adenine Phosphoribosyltransferase (ADPT), EC 2.4.2.7, 2.4.2.8
   Adenine + 5-Phospho-alpha-D-ribose 1-diphosphate => AMP + Diphosphate  (cytosol)
   Genes: g.26676.CDS.486

2. Guanine Phosphoribosyltransferase (GUAPRT), EC 2.4.2.22, 2.4.2.7, 2.4.2.8
   Guanine + 5-Phospho-alpha-D-ribose 1-diphosphate => GMP + Diphosphate  (cytosol)
   Genes: g.26676.CDS.1076 or g.26676.CDS.106

3. Hypoxanthine Phosphoribosyltransferase (Hypoxanthine) (HXPRT), EC 2.4.2.8
   Hypoxanthine + 5-Phospho-alpha-D-ribose 1-diphosphate => IMP + Diphosphate  (cytosol)
   Genes: g.26676.CDS.1076

4. uracil phosphoribosyltransferase (UPPRT), EC 2.4.2.9
   5-Phospho-alpha-D-ribose 1-diphosphate + uracil => Diphosphate + UMP  (cytosol)
   Genes: (g.26676.CDS.1580 or g.26676.CDS.167) and g.26676.CDS.167

Genes: g.26676.CDS.486, g.26676.CDS.1076, g.26676.CDS.106, g.26676.CDS.1580, g.26676.CDS.167